Pyrimidine metabolism - Bifidobacterium bifidum BGN4
KEGG pathway bbf00240
Organism: Bifidobacterium bifidum BGN4 (Prokaryotes > Bacteria > Actinomycetota > Bifidobacterium)
Genes are placed on KEGG's reference pathway by orthology. The organism may not use every step.
Class: Metabolism > Nucleotide metabolism

De novo pyrimidine biosynthesis, glutamine (+ PRPP) => UMP (module M00051, complete in this genome)
1. L-Glutamine => Carbamoyl phosphate. 2 ATP + L-Glutamine + HCO3- + H2O <=> 2 ADP + Orthophosphate + L-Glutamate + Carbamoyl phosphate (R00575, EC 6.3.5.5). Catalysed by carbamoyl-phosphate synthase large subunit: carB (BBB_1268); carbamoyl-phosphate synthase small subunit: carA (BBB_1269).
2. Carbamoyl phosphate => N-Carbamoyl-L-aspartate. Carbamoyl phosphate + L-Aspartate <=> Orthophosphate + N-Carbamoyl-L-aspartate (R01397, EC 2.1.3.2). Catalysed by aspartate carbamoyltransferase catalytic subunit: pyrB (BBB_0873); aspartate carbamoyltransferase regulatory subunit: pyrI (BBB_0874).
3. N-Carbamoyl-L-aspartate <=> (S)-Dihydroorotate. (S)-Dihydroorotate + H2O <=> N-Carbamoyl-L-aspartate (R01993, EC 3.5.2.3). Catalysed by dihydroorotase: pyrC (BBB_0875).
4. (S)-Dihydroorotate <=> Orotate. (S)-Dihydroorotate + Quinone <=> Orotate + Hydroquinone (R01868, EC 1.3.5.2). Catalysed by dihydroorotate dehydrogenase: pyrD (BBB_0380). Alternatively: (S)-Dihydroorotate + NAD+ <=> Orotate + H+ + NADH (R01869, EC 1.3.1.14). Catalysed by dihydroorotate dehydrogenase electron transfer subunit: pyrK (BBB_0877); dihydroorotate dehydrogenase (NAD+) catalytic subunit: pyrD (BBB_0878).
5. Orotate + 5-Phospho-alpha-D-ribose 1-diphosphate <=> Orotidine 5'-phosphate. Orotidine 5'-phosphate + Diphosphate <=> Orotate + 5-Phospho-alpha-D-ribose 1-diphosphate (R01870, EC 2.4.2.10). Catalysed by orotate phosphoribosyltransferase: pyrE (BBB_0879).
6. Orotidine 5'-phosphate => UMP. Orotidine 5'-phosphate <=> UMP + CO2 (R00965, EC 4.1.1.23). Catalysed by orotidine-5'-phosphate decarboxylase: gmk (BBB_1267), pyrF (BBB_0876).

Pyrimidine deoxyribonucleotide biosynthesis, UDP => dTTP (module M00938, partly present)
1. UDP => dUDP. dUDP + Thioredoxin disulfide + H2O <=> Thioredoxin + UDP (R02018, EC 1.17.4.1). Catalysed by ribonucleoside-diphosphate reductase alpha chain: BBB_1601; ribonucleoside-diphosphate reductase beta chain: nrdF (BBB_1602).
2. dUDP <=> dUTP. Reaction R02331. No gene is listed for this step.
3. dUTP => dUMP. dUTP + H2O <=> dUMP + Diphosphate (R02100, EC 3.6.1.23). Catalysed by dUTP diphosphatase: dut (BBB_1229).
4. dUMP => dTMP. dUMP + 5,10-Methylenetetrahydrofolate <=> Dihydrofolate + dTMP (R02101, EC 2.1.1.45). Catalysed by thymidylate synthase: thyA (BBB_1460).
5. dTMP => dTDP. ATP + dTMP <=> ADP + dTDP (R02094, EC 2.7.4.9). Catalysed by dTMP kinase: tmk (BBB_1735).
6. dTDP <=> dTTP. Reaction R02093. No gene is listed for this step.

Pyrimidine ribonucleotide biosynthesis, UMP => UDP/UTP,CDP/CTP (module M00052, partly present)
1. UMP <=> UDP. ATP + UMP <=> ADP + UDP (R00158, EC 2.7.4.22). Catalysed by uridylate kinase: pyrH (BBB_0993).
2. UDP <=> UTP. Reaction R00156. No gene is listed for this step.
3. UTP => CTP. ATP + UTP + Ammonia <=> ADP + Orthophosphate + CTP (R00571, EC 6.3.4.2). Catalysed by CTP synthase: pyrG (BBB_0815). Alternatively: ATP + UTP + L-Glutamine + H2O <=> ADP + Orthophosphate + CTP + L-Glutamate (R00573, EC 6.3.4.2). Catalysed by CTP synthase: pyrG.
4. CTP <=> CDP. Reaction R00570. No gene is listed for this step.

Further reactions
Uracil => UMP. UMP + Diphosphate <=> Uracil + 5-Phospho-alpha-D-ribose 1-diphosphate (R00966, EC 2.4.2.9). Catalysed by uracil phosphoribosyltransferase: upp (BBB_0152).
UMP => Uridine. UMP + H2O <=> Uridine + Orthophosphate (R00963, EC 3.1.3.5). Catalysed by 5'-nucleotidase: BBB_1489.
dUMP => dUDP. ATP + dUMP <=> ADP + dUDP (R02098, EC 2.7.4.9). Catalysed by dTMP kinase: tmk.
dUMP => Deoxyuridine. dUMP + H2O <=> Deoxyuridine + Orthophosphate (R02102, EC 3.1.3.5). Catalysed by 5'-nucleotidase: BBB_1489.
dTMP => Thymidine. dTMP + H2O <=> Thymidine + Orthophosphate (R01569, EC 3.1.3.5). Catalysed by 5'-nucleotidase: BBB_1489.
dTTP => dTMP. dTTP + H2O <=> dTMP + Diphosphate (R11323, EC 3.6.1.-). Catalysed by nucleoside triphosphate pyrophosphatase: maf (BBB_0225).
UTP => UMP. UTP + H2O <=> UMP + Diphosphate (R00662, EC 3.6.1.-). Catalysed by nucleoside triphosphate pyrophosphatase: maf.
UTP => dUTP. UTP + Formate <=> dUTP + CO2 + H2O (R11635, EC 1.1.98.6). Catalysed by ribonucleoside-triphosphate reductase (formate): nrdD (BBB_0431).
CTP => CMP. CTP + H2O <=> CMP + Diphosphate (R00515, EC 3.6.1.-). Catalysed by nucleoside triphosphate pyrophosphatase: maf.
CMP => Cytidine. CMP + H2O <=> Cytidine + Orthophosphate (R00511, EC 3.1.3.5). Catalysed by 5'-nucleotidase: BBB_1489.
CDP => dCDP. dCDP + Thioredoxin disulfide + H2O <=> Thioredoxin + CDP (R02024, EC 1.17.4.1). Catalysed by ribonucleoside-diphosphate reductase alpha chain: BBB_1601; ribonucleoside-diphosphate reductase beta chain: nrdF.
dCMP => Deoxycytidine. dCMP + H2O <=> Deoxycytidine + Orthophosphate (R01664, EC 3.1.3.5). Catalysed by 5'-nucleotidase: BBB_1489.
dCTP => dUTP. dCTP + H2O <=> dUTP + Ammonia (R02325, EC 3.5.4.13). Catalysed by dCTP deaminase: dcd (BBB_1811).
CTP => dCTP. CTP + Formate <=> dCTP + CO2 + H2O (R11636, EC 1.1.98.6). Catalysed by ribonucleoside-triphosphate reductase (formate): nrdD.

Compounds on the reference map, across all species
UDP; DNA; RNA; CMP; CTP; L-Glutamine; UTP; Urea; beta-Alanine; UMP; Uracil; CDP; 5-Phospho-alpha-D-ribose 1-diphosphate; Carbamoyl phosphate; Thymine; Thymidine; 3-Oxopropanoate; dCMP; Orotate; Uridine; (S)-Dihydroorotate; dTDP; dTMP; dUMP; Cytosine; Malonate; 5,6-Dihydrouracil; N-Carbamoyl-L-aspartate; dCTP; dTTP; dUTP; Cytidine; Deoxyuridine; 2-Deoxy-D-ribose 1-phosphate; dCDP; Barbiturate; Deoxycytidine; 3',5'-Cyclic CMP; 3-Hydroxypropanoate; Orotidine 5'-phosphate; Pseudouridine 5'-phosphate; (R)-3-Amino-2-methylpropanoate; dUDP; 3'-UMP; Carbamate; Pseudouridine; Methylmalonate; 2',3'-Cyclic CMP; 2',3'-Cyclic UMP; 5-Methylcytosine; 3-Ureidopropionate; 5-Hydroxymethyldeoxycytidylate; 5-Methylbarbiturate; 3'-CMP; P1,P4-Bis(5'-uridyl) tetraphosphate; 2'-Deoxy-5-hydroxymethylcytidine-5'-diphosphate; 2'-Deoxy-5-hydroxymethylcytidine-5'-triphosphate; 3-Oxo-3-ureidopropanoate; (Z)-3-Ureidoacrylate peracid; (Z)-3-Peroxyaminoacrylate; Aminoacrylate; Ureidoacrylate; 3-Oxo-3-ureidoisobutyrate; (R)-5,6-Dihydrothymine; (R)-3-Ureidoisobutyrate; 3',5'-Cyclic UMP

Modules complete in this genome
De novo pyrimidine biosynthesis, glutamine (+ PRPP) => UMP (M00051)

Related pathways
Pentose phosphate pathway; Arginine biosynthesis; Alanine, aspartate and glutamate metabolism; Valine, leucine and isoleucine degradation
